One subsystem of AGORA2 Ruminococcaceae nov ERR2221149, a genome-scale metabolic model of Ruminococcaceae nov ERR2221149, version 2.01: 3 reactions and 3 genes.

- Adenine + 5-Phospho-alpha-D-ribose 1-diphosphate -> AMP + Diphosphate in the cytosol. Adenine Phosphoribosyltransferase (EC 2.4.2.7, 2.4.2.8), encoded by ERR2221149.contigs.RAST.CDS.608.
- Hypoxanthine + 5-Phospho-alpha-D-ribose 1-diphosphate -> IMP + Diphosphate in the cytosol. Hypoxanthine Phosphoribosyltransferase (Hypoxanthine) (EC 2.4.2.8), no gene assigned.
- 5-Phospho-alpha-D-ribose 1-diphosphate + uracil -> Diphosphate + UMP in the cytosol. uracil phosphoribosyltransferase (EC 2.4.2.9), encoded by (ERR2221149.contigs.RAST.CDS.2327 or ERR2221149.contigs.RAST.CDS.2394) and ERR2221149.contigs.RAST.CDS.2327.

Subsystem: Nucleotide salvage pathway